De Novo Triacylglycerol Biosynthesis TG(14:0/18:1(9Z)/16:0) (PW133644)

Organism: Mus musculus
Category: Metabolic
Propagated by homology from PW017341

Reactions among these elements
1. Dihydroxyacetone phosphate + NADH => Glycerol 3-phosphate + NAD; catalysed by Glycerol-3-phosphate dehydrogenase [NAD(+)], cytoplasmic (Gpd1)
2. Tetradecanoyl-CoA  + Glycerol 3-phosphate => Coenzyme A + LysoPA(14:0/0:0); catalysed by Glycerol-3-phosphate acyltransferase (Gpam), glycerol-3-phosphate acyltransferase
3. LysoPA(14:0/0:0) + Oleoyl-CoA => Coenzyme A + PA(14:0/18:1(9Z)); catalysed by 1-Acyl-sn-glycerol-3-phosphate acyltransferase (Agpat2)
4. PA(14:0/18:1(9Z)) + Water => DG(14:0/18:1(9Z)/0:0) + Phosphate; catalysed by Phosphatidate phosphatase (Lpin1)

Proteins
Glycerol-3-phosphate dehydrogenase [NAD(+)], cytoplasmic (Gpd1, P13707)

Metabolites
Coenzyme A; DG(14:0/18:1(9Z)/0:0); Dihydroxyacetone phosphate; Glycerol 3-phosphate; Hydrogen Ion; LysoPA(14:0/0:0); NAD; NADH; Oleoyl-CoA; PA(14:0/18:1(9Z)); Phosphate; Tetradecanoyl-CoA ; TG(14:0/18:1(9Z)/16:0); Water

Summary
A triglyceride (TG, triacylglycerol, TAG, or triacylglyceride) is an ester derived from glycerol and three fatty acids. Triglycerides are the main constituents of body fat in humans and other animals, as well as vegetable fat. They are also present in the blood to enable the bidirectional transference of adipose fat and blood glucose from the liver, and are a major component of human skin oils. (Wikipedia) De novo biosynthesis of triglycerides is also known as the phosphatidic acid pathway, and it is mainly associated with the liver and adipose tissue. All membrane-localized enzymes are coloured dark green in the image. First, dihydroxyacetone phosphate (or glycerone phosphate) from glycolysis is used by the cytosolic enzyme glycerol-3-phosphate dehydrogenase [NAD(+)] to synthesize sn-glycerol 3-phosphate. Second, the mitochondrial outer membrane enzyme glycerol-3-phosphate acyltransferase esterifies an acyl-group to the sn-1 position of sn-glycerol 3-phosphate to form 1-acyl-sn-glycerol 3-phosphate (lysophosphatidic acid or LPA). The next three steps are localized to the endoplasmic reticulum membrane. The enzyme 1-acyl-sn-glycerol-3-phosphate acyltransferase converts LPA into phosphatidic acid (1,2-diacyl-sn-glycerol 3-phosphate) by esterifying an acyl-group to the sn-2 position of the glycerol backbone. Next, magnesium-dependent phosphatidate phosphatase catalyzes the conversion of phosphatidic acid into diacylglycerol. Last, the enzyme diacylglycerol O-acyltransferase synthesizes triacylglycerol from diacylglycerol and a fatty acyl-CoA.